Path2Models BMID000000142437: Fatty acid elongation
Organism: Chlamydia trachomatis serovar G (strain G/11222)
1 reaction.
The model assigns no subsystems; reactions are grouped by the KEGG pathway of their KEGG reaction, so a group may be only a fragment of its pathway. Arrows are two-way because the pipeline did not curate directions.

reaction | equation | compartment | EC | gene rule | PMID
MNXR1988_i: Palmitoyl-CoA hydrolase | H2O + palmitoyl-CoA <=> H(+) + palmitate + CoA | intracellular | 3.1.2.2, 3.1.2.22 | - | -